Model Exported from COBRA Toolbox (duartetorreserick/Genome-scale_metabolic_reconstruction): L-histidine biosynthesis
Organism: an organism or community that the file does not name
10 reactions and 10 genes.
The model file names no subsystems; reactions are grouped by the subsystem or pathway that their identifiers have in BiGG, VMH, KEGG or MetaCyc, so a group may be only a fragment of its pathway.

- H2O + L-histidinol phosphate → phosphate + histidinol in the cytosol. L-Histidinol-phosphate phosphohydrolase (EC 3.1.3.15), encoded by G_PHVUL.009G005100 [PHVUL.009G005100].
- NAD+ + histidinol ⇌ H+ + NADH + histidinal in the cytosol. L-Histidinol:NAD+ oxidoreductase, encoded by G_PHVUL.006G126900 [PHVUL.006G126900] or G_PHVUL.002G198300 [PHVUL.002G198300].
- H2O + NAD+ + histidinal → 2 H+ + NADH + L-histidine in the cytosol. L-Histidinal:NAD+ oxidoreductase, encoded by G_PHVUL.006G126900 [PHVUL.006G126900] or G_PHVUL.002G198300 [PHVUL.002G198300].
- H+ + ATP + 5-phospho-alpha-D-ribose 1-diphosphate → diphosphate + 1-(5-phospho-beta-D-ribosyl)-ATP in the cytosol. 1-(5-Phospho-D-ribosyl)-ATP:pyrophosphate phosphoribosyl-transferase (EC 2.4.2.17), encoded by G_PHVUL.006G218100 [PHVUL.006G218100].
- H2O + 1-(5-phospho-beta-D-ribosyl)-ATP → 2 H+ + diphosphate + 1-(5-phospho-beta-D-ribosyl)-AMP in the cytosol. Phosphoribosyl-ATP pyrophosphohydrolase (EC 3.6.1.31), encoded by G_PHVUL.001G082700 [PHVUL.001G082700].
- H2O + 1-(5-phospho-beta-D-ribosyl)-AMP → 1-(5-phospho-beta-D-ribosyl)-5-[(5-phosphoribosylamino)methylideneamino]imidazole-4-carboxamide in the cytosol. 1-(5-phospho-D-ribosyl)-AMP 1,6-hydrolase (EC 3.5.4.19), encoded by G_PHVUL.001G082700 [PHVUL.001G082700].
- 1-(5-phospho-beta-D-ribosyl)-5-[(5-phosphoribosylamino)methylideneamino]imidazole-4-carboxamide → phosphoribulosylformimino-AICAR-phosphate in the cytosol. N-(5'-Phospho-D-ribosylformimino)-5-amino-1- (EC 5.3.1.16), encoded by G_PHVUL.009G260700 [PHVUL.009G260700].
- phosphoribulosylformimino-AICAR-phosphate + L-glutamine → H+ + L-glutamate + 5-amino-1-(5-phospho-D-ribosyl)imidazole-4-carboxamide + D-erythro-imidazole-glycerol-phosphate in the cytosol. Imidazole-glycerol-3-phosphate synthase (EC 4.3.2.10), encoded by G_PHVUL.006G046400 [PHVUL.006G046400].
- D-erythro-imidazole-glycerol-phosphate → H2O + imidazole acetol-phosphate in the cytosol. D-erythro-1-(Imidazol-4-yl)glycerol 3-phosphate hydro-lyase (EC 4.2.1.19), encoded by G_PHVUL.007G275100 [PHVUL.007G275100] or G_PHVUL.007G057200 [PHVUL.007G057200].
- 2-oxoglutarate + L-histidinol phosphate ⇌ L-glutamate + imidazole acetol-phosphate in the cytosol. 5-Amino-2-oxopentanoate:2-oxoglutarate aminotransferase (EC 2.6.1.9), encoded by G_PHVUL.004G083900 [PHVUL.004G083900].